One subsystem of KBase model GCF_001458475.1, a genome-scale metabolic model of Kingella kingae: 18 reactions and 14 genes.
The model file names no subsystems; reactions are grouped by the subsystem or pathway that their identifiers have in BiGG, VMH, KEGG or MetaCyc, so a group may be only a fragment of its pathway.

1. phosphoenolpyruvate:D-arabinose-5-phosphate C-(1-carboxyvinyl)transferase (phosphate-hydrolysing, 2-carboxy-2-oxoethyl-forming), EC 2.5.1.55, 4.1.2.16
   H2O + Phosphoenolpyruvate + D-Arabinose5-phosphate → Phosphate + 3-Deoxy-D-manno-octulosonate8-phosphate  (cytosol)
   Genes: KKKWG1_RS07155

2. 3-Deoxy-D-manno-octulosonate-8-phosphate 8-phosphohydrolase, EC 3.1.3.45
   H2O + 3-Deoxy-D-manno-octulosonate8-phosphate → Phosphate + KDO  (cytosol)
   Genes: KKKWG1_RS03610

3. CTP:3-deoxy-D-manno-octulosonate cytidylyltransferase, EC 2.7.7.38
   CTP + KDO → PPi + H+ + CMP-KDO  (cytosol)
   Genes: KKKWG1_RS03620

4. CMP-3-deoxy-D-manno-oct-2-ulosonate:(KDO)-lipid IVA 3-deoxy-D-manno-oct-2-ulosonate transferase, EC 2.4.99.13
   CMP-KDO + KDO-lipid IV(A) ⇌ CMP + H+ + kdo2-lipid iva  (cytosol)
   Genes: KKKWG1_RS02145

5. Endotoxin Synthesis (lauroyl transferase), EC 2.3.1.-, 2.3.1.241
   kdo2-lipid iva + Dodecanoyl-ACP → Lauroyl-KDO2-lipid IV(A) + ACP  (cytosol)
   Genes: KKKWG1_RS08385 and KKKWG1_RS07360

6. Endotoxin Synthesis (myristoyl transferase), EC 2.3.1.-
   Lauroyl-KDO2-lipid IV(A) + Myristoyl-ACP → kdo2-lipid a + ACP  (cytosol)

7. CMP-3-deoxy-D-manno-oct-2-ulosonate:lipid IVA 3-deoxy-D-manno-oct-2-ulosonate transferase, EC 2.4.99.12
   CMP-KDO + Lipid IV(A) ⇌ CMP + H+ + KDO-lipid IV(A)  (cytosol)
   Genes: KKKWG1_RS02145

8. (R)-3-Hydroxytetradecanoly-[acyl-carrier-protein]:UDP-N-acetyl-glucosamine 3-O-(3-hydroxytetradecanoyl)transferase, EC 2.3.1.129
   UDP-N-acetylglucosamine + H+ + HMA → UDP-3-O-(beta-hydroxymyristoyl)-N-acetylglucosamine + ACP  (cytosol)
   Genes: KKKWG1_RS02195

9. UDP-3-O-[(3R)-3-hydroxymyristoyl]-N-acetylglucosamine amidohydrolase, EC 3.5.1.108
   H2O + UDP-3-O-(beta-hydroxymyristoyl)-N-acetylglucosamine ⇌ Acetate + UDP-3-O-(beta-hydroxymyristoyl)-D-glucosamine  (cytosol)
   Genes: KKKWG1_RS01340

10. (3R)-3-hydroxymyristoyl-[acyl-carrier protein]:UDP-3-O-[(3R)-3-hydroxymyristoyl]-alpha-D-glucosamine N-acetyltransferase, EC 2.3.1.191
   UDP-3-O-(beta-hydroxymyristoyl)-D-glucosamine + HMA → UDP-2,3-bis(3-hydroxytetradecanoyl)glucosamine + ACP  (cytosol)
   Genes: KKKWG1_RS02180

11. UDP-2,3-bis(3-hydroxytetradecanoyl)glucosamine:2,3-bis-(3-hydroxytetradecanoyl)-alpha-D-glucosaminyl-1-phosphate 2,3-bis(3-hydroxytetradecanoyl)-glucosaminyltransferase, EC 2.4.1.182
   UDP-2,3-bis(3-hydroxytetradecanoyl)glucosamine + Lipid X ⇌ UDP + Lipid A disaccharide  (cytosol)
   Genes: KKKWG1_RS01555

12. ATP:2,3,2',3'-tetrakis(3-hydroxytetradecanoyl)-D-glucosaminyl-beta-D-1,6-glucosaminyl-alpha-phosphate 4-O'-phosphotransferase, EC 2.7.1.130
   ATP + Lipid A disaccharide ⇌ ADP + H+ + Lipid IV(A)  (cytosol)
   Genes: KKKWG1_RS09595

13. UDP-2,3-bis[(3R)-3-hydroxymyristoyl]-alpha-D-glucosamine 2,3-bis[(3R)-3-hydroxymyristoyl]-beta-D-glucosaminyl 1-phosphate phosphohydrolase, EC 3.6.1.54
   H2O + UDP-2,3-bis(3-hydroxytetradecanoyl)glucosamine → 2 H+ + UMP + Lipid X  (cytosol)
   Genes: KKKWG1_RS08250

14. D-glycero-beta-D-manno-heptose-7-phosphate aldose-ketose-isomerase, EC 5.3.1.28
   Sedoheptulose7-phosphate → D-Glycero-D-manno-heptose7-phosphate  (cytosol)

15. ATP:D-glycero-beta-D-manno-heptose 7-phosphate 1-phosphotransferase, EC 2.7.1.167
   ATP + D-Glycero-D-manno-heptose7-phosphate → ADP + H+ + D-Glycero-D-manno-heptose1-7-bisphosphate  (cytosol)

16. D-glycero-beta-D-manno-heptose 1,7-bisphosphate 7-phosphohydrolase, EC 3.1.3.82
   H2O + D-Glycero-D-manno-heptose1-7-bisphosphate → Phosphate + D-Glycero-D-manno-heptose1-phosphate  (cytosol)
   Genes: KKKWG1_RS07280

17. ATP:D-glycero-beta-D-manno-heptose 1-phosphate adenylyltransferase, EC 2.7.7.70
   ATP + D-Glycero-D-manno-heptose1-phosphate → PPi + ADP-D-glycero-D-manno-heptose  (cytosol)

18. ADP-D-glycero-D-manno-heptose 6-epimerase, EC 5.1.3.20
   ADP-D-glycero-D-manno-heptose ⇌ ADP-L-glycero-D-manno-heptose  (cytosol)
   Genes: KKKWG1_RS00655

Genes: KKKWG1_RS09595, KKKWG1_RS07155, KKKWG1_RS03610, KKKWG1_RS07280, KKKWG1_RS01555, KKKWG1_RS02180, KKKWG1_RS01340, KKKWG1_RS03620, KKKWG1_RS08385, KKKWG1_RS07360, KKKWG1_RS02145, KKKWG1_RS02195, KKKWG1_RS08250, KKKWG1_RS00655

Subsystem: Lipopolysaccharide biosynthesis